Nucleotide metabolism - Xanthomonas sontii
KEGG pathway xso01232
Organism: Xanthomonas sontii (Prokaryotes > Bacteria > other Gammaproteobacteria > Xanthomonas)
Derived from the reference map by orthology, which does not show that the pathway is active here.
Only part of this genome's gene assignments is listed here.
Class: Pathway map

[Guanine ribonucleotide biosynthesis, IMP => GDP,GTP (module M00050, complete in this genome)]
Step 1: IMP => Xanthosine 5'-phosphate. IMP + NAD+ + H2O <=> Xanthosine 5'-phosphate + NADH + H+ (R01130, EC 1.1.1.205). Catalysed by IMP dehydrogenase: guaB (RAB70_13130).
Step 2: Xanthosine 5'-phosphate => GMP. ATP + Xanthosine 5'-phosphate + Ammonia <=> AMP + Diphosphate + GMP (R01230, EC 6.3.5.2). Catalysed by GMP synthase (glutamine-hydrolysing): guaA (RAB70_13135). Alternatively: ATP + Xanthosine 5'-phosphate + L-Glutamine + H2O <=> AMP + Diphosphate + GMP + L-Glutamate (R01231, EC 6.3.5.2). Catalysed by GMP synthase (glutamine-hydrolysing): guaA.
Step 3: GMP <=> GDP. ATP + GMP <=> ADP + GDP (R00332, EC 2.7.4.8). Catalysed by guanylate kinase: gmk (RAB70_08450).
Step 4: GDP <=> GTP. ATP + GDP <=> ADP + GTP (R00330, EC 2.7.4.6). Catalysed by nucleoside-diphosphate kinase: ndk (RAB70_13060).

[Pyrimidine deoxyribonucleotide biosynthesis, UDP => dTTP (module M00938, complete in this genome)]
Step 1: UDP <=> dUDP. Reaction R02018.
Step 2: dUDP <=> dUTP. ATP + dUDP <=> ADP + dUTP (R02331, EC 2.7.4.6). Catalysed by nucleoside-diphosphate kinase: ndk.
Step 3: dUTP => dUMP. dUTP + H2O <=> dUMP + Diphosphate (R02100, EC 3.6.1.23). Catalysed by dUTP diphosphatase: dut (RAB70_05575).
Step 4: dUMP => dTMP. Reaction R02101 or R06613.
Step 5: dTMP => dTDP. ATP + dTMP <=> ADP + dTDP (R02094, EC 2.7.4.9). Catalysed by dTMP kinase: tmk (RAB70_19355), tmk (RAB70_19375).
Step 6: dTDP <=> dTTP. ATP + dTDP <=> ADP + dTTP (R02093, EC 2.7.4.6). Catalysed by nucleoside-diphosphate kinase: ndk.

[Adenine ribonucleotide biosynthesis, IMP => ADP,ATP (module M00049, complete in this genome)]
Step 1: IMP => N6-(1,2-Dicarboxyethyl)-AMP. Reaction R01135.
Step 2: N6-(1,2-Dicarboxyethyl)-AMP => AMP. N6-(1,2-Dicarboxyethyl)-AMP <=> Fumarate + AMP (R01083, EC 4.3.2.2). Catalysed by adenylosuccinate lyase: purB (RAB70_12360).
Step 3: AMP <=> ADP. Reaction R00127 or R00333.
Step 4: ADP <=> ATP. ATP + NDP <=> ADP + Nucleoside triphosphate (R00331, EC 2.7.4.6). Catalysed by nucleoside-diphosphate kinase: ndk.

[Adenine ribonucleotide degradation, AMP => Urate (module M00958, partly present)]
Step 1: AMP => IMP. Reaction R00181.
Step 2: IMP => Inosine. IMP + H2O <=> Inosine + Orthophosphate (R01126, EC 3.1.3.5). Catalysed by 5'/3'-nucleotidase: surE (RAB70_15125).
Step 3: From the substrate of step 1: AMP => Adenosine. AMP + H2O <=> Adenosine + Orthophosphate (R00183, EC 3.1.3.5). Catalysed by 5'/3'-nucleotidase: surE.
Step 4: Adenosine => Inosine. Adenosine + H2O <=> Inosine + Ammonia (R01560, EC 3.5.4.4). Catalysed by purine-nucleoside/S-methyl-5'-thioadenosine phosphorylase / adenosine deaminase: pgeF (RAB70_09145).
Step 5: Inosine <=> Hypoxanthine. Inosine + Orthophosphate <=> Hypoxanthine + alpha-D-Ribose 1-phosphate (R01863, EC 2.4.2.1). Catalysed by purine-nucleoside/S-methyl-5'-thioadenosine phosphorylase / adenosine deaminase: pgeF.
Step 6: Hypoxanthine => Xanthine. Hypoxanthine + NAD+ + H2O <=> Xanthine + NADH + H+ (R01768, EC 1.17.1.4). Catalysed by xanthine dehydrogenase YagR molybdenum-binding subunit: RAB70_16260; xanthine dehydrogenase YagS FAD-binding subunit: RAB70_16255.
Step 7: Xanthine => Urate. Xanthine + NAD+ + H2O <=> Urate + NADH + H+ (R02103, EC 1.17.1.4). Catalysed by xanthine dehydrogenase YagR molybdenum-binding subunit: RAB70_16260; xanthine dehydrogenase YagS FAD-binding subunit: RAB70_16255.

[Deoxyribonucleotide biosynthesis, ADP/GDP/CDP/UDP => dATP/dGTP/dCTP/dUTP (module M00053, partly present)]
Step 1: ADP => dADP. Reaction R02017.
Step 2: dADP <=> dATP. ATP + dADP <=> ADP + dATP (R01137, EC 2.7.4.6). Catalysed by nucleoside-diphosphate kinase: ndk.
Step 3: New starting compound: GDP => dGDP. Reaction R02019.
Step 4: dGDP <=> dGTP. ATP + dGDP <=> ADP + dGTP (R01857, EC 2.7.4.6). Catalysed by nucleoside-diphosphate kinase: ndk.
Step 5: New starting compound: CDP => dCDP. Reaction R02024.
Step 6: dCDP <=> dCTP. ATP + dCDP <=> ADP + dCTP (R02326, EC 2.7.4.6). Catalysed by nucleoside-diphosphate kinase: ndk.
Step 7: New starting compound: UDP <=> dUDP. Reaction R02018.
Step 8: dUDP <=> dUTP. Reaction R02331 (ndk), as in step 2 of module M00938.

[Pyrimidine ribonucleotide biosynthesis, UMP => UDP/UTP,CDP/CTP (module M00052, partly present)]
Step 1: UMP <=> UDP. ATP + UMP <=> ADP + UDP (R00158, EC 2.7.4.22). Catalysed by uridylate kinase: pyrH (RAB70_10680).
Step 2: UDP <=> UTP. ATP + UDP <=> ADP + UTP (R00156, EC 2.7.4.6). Catalysed by nucleoside-diphosphate kinase: ndk.
Step 3: UTP => CTP. Reaction R00571 or R00573.
Step 4: CTP <=> CDP. ATP + CDP <=> ADP + CTP (R00570, EC 2.7.4.6). Catalysed by nucleoside-diphosphate kinase: ndk.

[Guanine ribonucleotide degradation, GMP => Urate (module M00959, partly present)]
Step 1: GMP => Guanosine. GMP + H2O <=> Guanosine + Orthophosphate (R01227, EC 3.1.3.5). Catalysed by 5'/3'-nucleotidase: surE.
Step 2: Guanosine <=> Guanine. Guanosine + Orthophosphate <=> Guanine + alpha-D-Ribose 1-phosphate (R02147, EC 2.4.2.1). Catalysed by purine-nucleoside/S-methyl-5'-thioadenosine phosphorylase / adenosine deaminase: pgeF.
Step 3: Guanine => Xanthine. Reaction R01676.
Step 4: Xanthine => Urate. Reaction R02103 (RAB70_16260, RAB70_16255), as in step 7 of module M00958.

[Further reactions]
* AMP => Adenine. AMP + H2O <=> Adenine + D-Ribose 5-phosphate (R00182, EC 3.2.2.4). Catalysed by pyrimidine/purine-5'-nucleotide nucleosidase: ppnN (RAB70_11390).
* Adenine <=> AMP. AMP + Diphosphate <=> Adenine + 5-Phospho-alpha-D-ribose 1-diphosphate (R00190, EC 2.4.2.7). Catalysed by adenine phosphoribosyltransferase: RAB70_11900.
* dGMP => Deoxyguanosine. dGMP + H2O <=> Deoxyguanosine + Orthophosphate (R01968, EC 3.1.3.5). Catalysed by 5'/3'-nucleotidase: surE.
* dGMP <=> dGDP. ATP + dGMP <=> ADP + dGDP (R02090, EC 2.7.4.8). Catalysed by guanylate kinase: gmk.
* CMP => Cytosine. CMP + H2O <=> Cytosine + D-Ribose 5-phosphate (R00510, EC 3.2.2.10). Catalysed by pyrimidine/purine-5'-nucleotide nucleosidase: ppnN.
* Uracil => UMP. UMP + Diphosphate <=> Uracil + 5-Phospho-alpha-D-ribose 1-diphosphate (R00966, EC 2.4.2.9). Catalysed by uracil phosphoribosyltransferase: upp (RAB70_16695).
* UMP => Uridine. UMP + H2O <=> Uridine + Orthophosphate (R00963, EC 3.1.3.5, 3.1.3.-). Catalysed by 5'/3'-nucleotidase: surE; pyrimidine 5'-nucleotidase: yjjG (RAB70_02685).
* UMP => Uracil. UMP + H2O <=> Uracil + D-Ribose 5-phosphate (R12955, EC 3.2.2.10). Catalysed by pyrimidine/purine-5'-nucleotide nucleosidase: ppnN.
* CMP => Cytidine. CMP + H2O <=> Cytidine + Orthophosphate (R00511, EC 3.1.3.5, 3.1.3.-). Catalysed by 5'/3'-nucleotidase: surE; pyrimidine 5'-nucleotidase: yjjG.
* CMP <=> CDP. ATP + CMP <=> ADP + CDP (R00512, EC 2.7.4.25). Catalysed by CMP/dCMP kinase: cmk (RAB70_13005).
* dUMP => dUDP. ATP + dUMP <=> ADP + dUDP (R02098, EC 2.7.4.9). Catalysed by dTMP kinase: tmk.
* dUMP => Deoxyuridine. dUMP + H2O <=> Deoxyuridine + Orthophosphate (R02102, EC 3.1.3.5, 3.1.3.-). Catalysed by 5'/3'-nucleotidase: surE; pyrimidine 5'-nucleotidase: yjjG.
* dCMP => Deoxycytidine. dCMP + H2O <=> Deoxycytidine + Orthophosphate (R01664, EC 3.1.3.5, 3.1.3.-). Catalysed by 5'/3'-nucleotidase: surE; pyrimidine 5'-nucleotidase: yjjG.
* dCMP <=> dCDP. ATP + dCMP <=> ADP + dCDP (R01665, EC 2.7.4.25). Catalysed by CMP/dCMP kinase: cmk.
* dCTP => dUTP. dCTP + H2O <=> dUTP + Ammonia (R02325, EC 3.5.4.13). Catalysed by dCTP deaminase: dcd (RAB70_17720).
* dTMP => Thymidine. dTMP + H2O <=> Thymidine + Orthophosphate (R01569, EC 3.1.3.5, 3.1.3.-). Catalysed by 5'/3'-nucleotidase: surE; pyrimidine 5'-nucleotidase: yjjG.
* dTMP => Thymine. dTMP + H2O <=> Thymine + 2-Deoxy-D-ribose 1-phosphate (R12956, EC 3.2.2.10). Catalysed by pyrimidine/purine-5'-nucleotide nucleosidase: ppnN.
* dTTP => dTMP. dTTP + H2O <=> dTMP + Diphosphate (R11323, EC 3.6.1.9). Catalysed by nucleoside triphosphate diphosphatase: mazG (RAB70_09850).
* Adenosine <=> AMP. ATP + Adenosine <=> ADP + AMP (R00185, EC 2.7.1.20). Catalysed by adenosine kinase: RAB70_07390.
* Adenosine <=> Adenine. Adenosine + Orthophosphate <=> Adenine + alpha-D-Ribose 1-phosphate (R01561, EC 2.4.2.1). Catalysed by purine-nucleoside/S-methyl-5'-thioadenosine phosphorylase / adenosine deaminase: pgeF.
* Xanthosine 5'-phosphate => Xanthosine. Xanthosine 5'-phosphate + H2O <=> Xanthosine + Orthophosphate (R02719, EC 3.1.3.5). Catalysed by 5'/3'-nucleotidase: surE.
* ATP => AMP. ATP + H2O <=> AMP + Diphosphate (R00087, EC 3.6.1.9). Catalysed by nucleoside triphosphate diphosphatase: mazG.
* GTP => GMP. GTP + H2O <=> GMP + Diphosphate (R00426, EC 3.6.1.9). Catalysed by nucleoside triphosphate diphosphatase: mazG.
* UTP => UMP. UTP + H2O <=> UMP + Diphosphate (R00662, EC 3.6.1.9). Catalysed by nucleoside triphosphate diphosphatase: mazG.
* CTP => CMP. CTP + H2O <=> CMP + Diphosphate (R00515, EC 3.6.1.9). Catalysed by nucleoside triphosphate diphosphatase: mazG.
* XTP => Xanthosine 5'-phosphate. XTP + H2O <=> Xanthosine 5'-phosphate + Diphosphate (R02720, EC 3.6.1.66). Catalysed by XTP/dITP diphosphohydrolase: rdgB (RAB70_08380).
* dIDP <=> dITP. ATP + dIDP <=> ADP + dITP (R03530, EC 2.7.4.6). Catalysed by nucleoside-diphosphate kinase: ndk.
* dITP => 2'-Deoxyinosine 5'-phosphate. dITP + H2O <=> 2'-Deoxyinosine 5'-phosphate + Diphosphate (R03531, EC 3.6.1.66). Catalysed by XTP/dITP diphosphohydrolase: rdgB.
* 2'-Deoxyinosine 5'-phosphate => Deoxyinosine. 2'-Deoxyinosine 5'-phosphate + H2O <=> Deoxyinosine + Orthophosphate (R12958, EC 3.1.3.5). Catalysed by 5'/3'-nucleotidase: surE.
* IDP <=> ITP. ATP + IDP <=> ADP + ITP (R00722, EC 2.7.4.6). Catalysed by nucleoside-diphosphate kinase: ndk.
* dAMP => Deoxyadenosine. dAMP + H2O <=> Deoxyadenosine + Orthophosphate (R02088, EC 3.1.3.5). Catalysed by 5'/3'-nucleotidase: surE.

[Modules complete in this genome]
* Adenine ribonucleotide biosynthesis, IMP => ADP,ATP (M00049)
* Guanine ribonucleotide biosynthesis, IMP => GDP,GTP (M00050)
* Pyrimidine deoxyribonucleotide biosynthesis, UDP => dTTP (M00938)
